Path2Models BMID000000142293: Synthesis and degradation of ketone bodies
Organism: Streptococcus pneumoniae gamPNI0373
1 reaction and 1 gene.
The model assigns no subsystems; reactions are grouped by the KEGG pathway of their KEGG reaction, so a group may be only a fragment of its pathway. Arrows are two-way because the pipeline did not curate directions.

1. acetyl-CoA:acetoacetyl-CoA C-acetyltransferase (thioester-hydrolysing, carboxymethyl-forming) (MNXR2982_i), EC 2.3.3.10, 4.1.3.5
   H(+) + CoA + (3S)-3-hydroxy-3-methylglutaryl-CoA(5-) <-> acetoacetyl-CoA(4-) + H2O + acetyl-CoA(4-)  (intracellular)
   Genes: HMPREF1038_01707